Cardiolipin Biosynthesis CL(22:6(4Z,7Z,10Z,13Z,16Z,19Z)/16:1(9Z)/22:5(4Z,7Z,10Z,13Z,16Z)/16:0) (SMP0690421)

Organism: Rattus norvegicus
Category: Metabolite Pathway / Metabolic

Description
Cardiolipin (CL) is an important component of the inner mitochondrial membrane where it constitutes about 20% of the total lipid composition. It is essential for the optimal function of numerous enzymes that are involved in mitochondrial energy metabolism (Wikipedia). Cardiolipin biosynthesis occurs mainly in the mitochondria, but there also exists an alternative synthesis route for CDP-diacylglycerol that takes place in the endoplasmic reticulum. This second route may supplement this pathway. All membrane-localized enzymes are coloured dark green in the image. First, dihydroxyacetone phosphate (or glycerone phosphate) from glycolysis is used by the cytosolic enzyme glycerol-3-phosphate dehydrogenase [NAD(+)] to synthesize sn-glycerol 3-phosphate. Second, the mitochondrial outer membrane enzyme glycerol-3-phosphate acyltransferase esterifies an acyl-group to the sn-1 position of sn-glycerol 3-phosphate to form 1-acyl-sn-glycerol 3-phosphate (lysophosphatidic acid or LPA). Third, the enzyme 1-acyl-sn-glycerol-3-phosphate acyltransferase converts LPA into phosphatidic acid (PA or 1,2-diacyl-sn-glycerol 3-phosphate) by esterifying an acyl-group to the sn-2 position of the glycerol backbone. PA is then transferred to the inner mitochondrial membrane to continue cardiolipin synthesis. Fourth, magnesium-dependent phosphatidate cytidylyltransferase catalyzes the conversion of PA into CDP-diacylglycerol. Fifth, CDP-diacylglycerol--glycerol-3-phosphate 3-phosphatidyltransferase synthesizes phosphatidylglycerophosphate (PGP). Sixth, phosphatidylglycerophosphatase and protein-tyrosine phosphatase dephosphorylates PGP to form phosphatidylglycerol (PG). Last, cardiolipin synthase catalyzes the synthesis of cardiolipin by transferring a phosphatidyl group from a second CDP-diacylglycerol to PG. It requires a divalent metal cation cofactor.

References
PMID 15057822, PMID 22673903, PMID 15489334, PMID 15632090